Path2Models BMID000000141633: Retinol metabolism
Organism: Gloeobacter violaceus (strain PCC 7421)
3 reactions and 4 genes.
The model assigns no subsystems; reactions are grouped by the KEGG pathway of their KEGG reaction, so a group may be only a fragment of its pathway. Arrows are two-way because the pipeline did not curate directions.

- H(+) + NADH(2-) + retinal ⇌ all-trans-retinol + NAD(+) in the intracellular. retinol:NAD+ oxidoreductase (EC 1.1.1.1, 1.1.1.105), encoded by gll2836 or gll4111 or glr4425. KEGG R02124.
- H(+) + retinal + NADPH ⇌ all-trans-retinol + NADP(+) in the intracellular. retinol: NADP+ oxidoreductase (EC 1.1.1.-, 1.1.1.105, 1.1.1.300), encoded by gll2836 or gll4111 or glr4425. KEGG R08379.
- H2O + all-trans-retinyl palmitate ⇌ H(+) + palmitate + all-trans-retinol in the intracellular. retinyl-palmitate palmitohydrolase (EC 3.1.1.-, 3.1.1.1, 3.1.1.13, 3.1.1.21, 3.1.1.3, 3.1.1.64), encoded by MetaCyc_GH9A_3811_MONOMER. KEGG R02368.

Genes: gll2836, gll4111, glr4425, MetaCyc_GH9A_3811_MONOMER